Citrate cycle (TCA cycle) in an organism or community that the file does not name
Subsystem of Unified Creole Potato Metabolic Model (oquinterol/GEMs-Phureja-Creole), a genome-scale metabolic model of an organism or community that the file does not name. It holds 16 reactions and 43 genes.
The model file names no subsystems; reactions are grouped by the subsystem or pathway that their identifiers have in BiGG, VMH, KEGG or MetaCyc, so a group may be only a fragment of its pathway.

reaction | equation | compartment | EC | gene rule | PMID
rxn00248_c0: (S)-malate:NAD+ oxidoreductase | NAD + L-Malate <-> NADH + Oxaloacetate + H+ | cytosol | 1.1.1.299, 1.1.1.37 | g117773.t1 or g119081.t1 or g158787.t1 or g158928.t1 or g159358.t1 or g159495.t1 or g204659.t1 or g22124.t1 or g23897.t1 or g25206.t1 or g30779.t1 or g47060.t1 | -
rxn00257_c0: ATP:citrate oxaloacetate-lyase ((pro-3S)-CH2COO- ->acetyl-CoA) | ATP + CoA + Citrate <-> ADP + Phosphate + Acetyl-CoA + Oxaloacetate | cytosol | 2.3.3.8 | g188154.t1 or g19213.t1 or g23294.t1 or g53067.t1 or g70977.t1 or g86510.t1 | -
rxn00248_d0: (S)-malate:NAD+ oxidoreductase | NAD + L-Malate <-> NADH + Oxaloacetate + H+ | d0 | 1.1.1.299, 1.1.1.37 | g117773.t1 or g119081.t1 or g158787.t1 or g158928.t1 or g159358.t1 or g159495.t1 or g204659.t1 or g22124.t1 or g23897.t1 or g25206.t1 or g30779.t1 or g47060.t1 | -
rxn00248_m0: (S)-malate:NAD+ oxidoreductase | NAD + L-Malate <-> NADH + Oxaloacetate + H+ | m0 | 1.1.1.299, 1.1.1.37 | g117773.t1 or g119081.t1 or g158787.t1 or g158928.t1 or g159358.t1 or g159495.t1 or g204659.t1 or g22124.t1 or g23897.t1 or g25206.t1 or g30779.t1 or g47060.t1 | -
rxn19316_m0: (R)-citric synthase | H2O + Acetyl-CoA + Oxaloacetate <-> CoA + H+ + Citrate | m0 | 2.3.3.1, 2.3.3.16, 2.3.3.3 | g117544.t1 or g118832.t1 or g204525.t1 or g21725.t1 | -
rxn00974_m0: citrate hydro-lyase | Citrate <-> H2O + cis-Aconitate | m0 | 4.2.1.3, 4.2.1.4 | g116973.t1 or g118113.t1 or g119428.t1 or g202311.t1 or g203712.t1 | -
rxn15280_m0: 2-methylaconitate hydratase | D-threo-Isocitric acid <-> H2O + cis-Aconitate | m0 | 4.2.1.3 | g116973.t1 or g118113.t1 or g119428.t1 or g202311.t1 or g203712.t1 | -
rxn00248_x0: (S)-malate:NAD+ oxidoreductase | NAD + L-Malate <-> NADH + Oxaloacetate + H+ | compartment x0 | 1.1.1.299, 1.1.1.37 | g117773.t1 or g119081.t1 or g158787.t1 or g158928.t1 or g159358.t1 or g159495.t1 or g204659.t1 or g22124.t1 or g23897.t1 or g25206.t1 or g30779.t1 or g47060.t1 | -
rxn19316_x0: (R)-citric synthase | H2O + Acetyl-CoA + Oxaloacetate <-> CoA + H+ + Citrate | compartment x0 | 2.3.3.1, 2.3.3.16, 2.3.3.3 | g117544.t1 or g118832.t1 or g204525.t1 or g21725.t1 | -
rxn00285_m0: Succinate:CoA ligase (ADP-forming) | ATP + CoA + Succinate <-> ADP + Phosphate + Succinyl-CoA | m0 | 6.2.1.5 | g102062.t1 or g1241.t1 or g26144.t1 or g26145.t1 or g44579.t1 or g458.t1 | -
rxn00799_m0: (S)-Malate hydro-lyase | L-Malate <-> H2O + Fumarate | m0 | 4.2.1.2 | g158336.t1 or g158338.t1 | -
rxn00974_c0: citrate hydro-lyase | Citrate <-> H2O + cis-Aconitate | cytosol | 4.2.1.3, 4.2.1.4 | g116973.t1 or g118113.t1 or g119428.t1 or g202311.t1 or g203712.t1 | -
rxn15280_c0: 2-methylaconitate hydratase | D-threo-Isocitric acid <-> H2O + cis-Aconitate | cytosol | 4.2.1.3 | g116973.t1 or g118113.t1 or g119428.t1 or g202311.t1 or g203712.t1 | -
rxn00974_d0: citrate hydro-lyase | Citrate <-> H2O + cis-Aconitate | d0 | 4.2.1.3, 4.2.1.4 | g116973.t1 or g118113.t1 or g119428.t1 or g202311.t1 or g203712.t1 | -
rxn15280_d0: 2-methylaconitate hydratase | D-threo-Isocitric acid <-> H2O + cis-Aconitate | d0 | 4.2.1.3 | g116973.t1 or g118113.t1 or g119428.t1 or g202311.t1 or g203712.t1 | -
rxn15056_m0: Beta-ketoglutaric-isocitric carboxylase | NAD + D-threo-Isocitric acid <-> NADH + CO2 + 2-Oxoglutarate | m0 | 1.1.1.286, 1.1.1.41 | g137892.t1 or g171616.t1 or g171617.t1 or g172068.t1 or g172069.t1 or g25741.t1 or g33036.t1 or g48286.t1 | -